One subsystem of AGORA2 Klebsiella pneumoniae VAKPC252, a genome-scale metabolic model of Klebsiella pneumoniae VAKPC252, version 2.01: 474 reactions (part 3 of 3).
Reactions are grouped by the subsystem they have in other AGORA2 strains.

reaction | equation | compartment | EC | gene rule | PMID
D-mannose transport via PEP:Pyr PTS, periplasmatic | D-Mannose [periplasm] + Phosphoenolpyruvate [cytoplasm] -> D-Mannose 6-phosphate [cytoplasm] + Pyruvate [cytoplasm] | several | - | - | -
Melibiose diffusion extracellular to periplasm | Melibiose [extracellular] <-> Melibiose [periplasm] | several | - | - | -
melibiose transport via ABC system (import), periplasmatic | ATP [cytoplasm] + H2O [cytoplasm] + Melibiose [periplasm] -> ADP [cytoplasm] + H+ [cytoplasm] + Melibiose [cytoplasm] + phosphate [cytoplasm] | several | - | - | -
Melibiose transport in via symport, reversible, periplasmatic | H+ [periplasm] + Melibiose [periplasm] <-> H+ [cytoplasm] + Melibiose [cytoplasm] | several | - | - | -
methanol diffusion extracellular to periplasm | methanol [extracellular] <-> methanol [periplasm] | several | - | - | -
Methanol Diffusion, periplasmatic | methanol [periplasm] <-> methanol [cytoplasm] | several | - | - | -
L-methionyl-L-alanine diffusion extracellular to periplasm | L-methionyl-L-alanine [extracellular] <-> L-methionyl-L-alanine [periplasm] | several | - | - | -
L-methionyl-L-alanine transport via ABC system, periplasmatic | ATP [cytoplasm] + H2O [cytoplasm] + L-methionyl-L-alanine [periplasm] -> ADP [cytoplasm] + H+ [cytoplasm] + L-methionyl-L-alanine [cytoplasm] + phosphate [cytoplasm] | several | - | - | -
L-methionine-R-sulfoxide diffusion extracellular to periplasm | L-methionine-R-sulfoxide [extracellular] <-> L-methionine-R-sulfoxide [periplasm] | several | - | - | -
L-methionine R-oxide transport via ABC system, periplasmatic | ATP [cytoplasm] + H2O [cytoplasm] + L-methionine-R-sulfoxide [periplasm] -> ADP [cytoplasm] + H+ [cytoplasm] + L-methionine-R-sulfoxide [cytoplasm] + phosphate [cytoplasm] | several | - | - | -
L-Methionine Sulfoxide diffusion extracellular to periplasm | L-Methionine Sulfoxide [extracellular] <-> L-Methionine Sulfoxide [periplasm] | several | - | - | -
L-methionine S-oxide transport via ABC system, periplasmatic | ATP [cytoplasm] + H2O [cytoplasm] + L-Methionine Sulfoxide [periplasm] -> ADP [cytoplasm] + H+ [cytoplasm] + L-Methionine Sulfoxide [cytoplasm] + phosphate [cytoplasm] | several | - | - | -
D-Methionine diffusion extracellular to periplasm | D-Methionine [extracellular] <-> D-Methionine [periplasm] | several | - | - | -
D-methionine transport via ABC system, periplasmatic | ATP [cytoplasm] + H2O [cytoplasm] + D-Methionine [periplasm] -> ADP [cytoplasm] + H+ [cytoplasm] + D-Methionine [cytoplasm] + phosphate [cytoplasm] | several | - | - | -
L-methionine diffusion extracellular to periplasm | L-methionine [extracellular] <-> L-methionine [periplasm] | several | - | - | -
L-methionine transport via ABC system, periplasmatic | ATP [cytoplasm] + H2O [cytoplasm] + L-methionine [periplasm] -> ADP [cytoplasm] + H+ [cytoplasm] + L-methionine [cytoplasm] + phosphate [cytoplasm] | several | - | - | -
magnesium diffusion extracellular to periplasm | magnesium [extracellular] <-> magnesium [periplasm] | several | - | - | -
magnesium transport via ABC system, periplasmatic | ATP [cytoplasm] + H2O [cytoplasm] + magnesium [periplasm] -> ADP [cytoplasm] + H+ [cytoplasm] + magnesium [cytoplasm] + phosphate [cytoplasm] | several | - | - | -
magnesium transport in/out via permease (no H+), periplasmatic | magnesium [cytoplasm] <-> magnesium [periplasm] | several | - | - | -
Facilitated Diffusion via Aquaporin into Extracellular Space, periplasmatic | methylammonium [cytoplasm] <-> methylammonium [periplasm] | several | - | - | -
methylammonium diffusion extracellular to periplasm | methylammonium [extracellular] <-> methylammonium [periplasm] | several | - | - | -
Mn2+ diffusion extracellular to periplasm | Mn2+ [extracellular] <-> Mn2+ [periplasm] | several | - | - | -
manganese transport via ABC system, periplasmatic | ATP [cytoplasm] + H2O [cytoplasm] + Mn2+ [periplasm] -> ADP [cytoplasm] + H+ [cytoplasm] + Mn2+ [cytoplasm] + phosphate [cytoplasm] | several | - | - | -
manganese transport in via proton symport, periplasmatic | H+ [periplasm] + Mn2+ [periplasm] -> H+ [cytoplasm] + Mn2+ [cytoplasm] | several | - | - | -
D-Mannitol diffusion extracellular to periplasm | D-Mannitol [extracellular] <-> D-Mannitol [periplasm] | several | - | - | -
mannitol transport via PEP:Pyr PTS, periplasmatic | D-Mannitol [periplasm] + Phosphoenolpyruvate [cytoplasm] -> D-Mannitol 1-phosphate [cytoplasm] + Pyruvate [cytoplasm] | several | - | - | -
3-(n-Morpholino)Propanesulfonic Acid diffusion extracellular to periplasm | 3-(n-Morpholino)Propanesulfonic Acid [extracellular] <-> 3-(n-Morpholino)Propanesulfonic Acid [periplasm] | several | - | - | -
MOPS transport via ABC system, periplasmatic | ATP [cytoplasm] + H2O [cytoplasm] + 3-(n-Morpholino)Propanesulfonic Acid [periplasm] -> ADP [cytoplasm] + H+ [cytoplasm] + 3-(n-Morpholino)Propanesulfonic Acid [cytoplasm] + phosphate [cytoplasm] | several | - | - | -
methanesulfonate diffusion extracellular to periplasm | methanesulfonate [extracellular] <-> methanesulfonate [periplasm] | several | - | - | -
methanesulfonate transport via ABC system (periplasm), periplasmatic | ATP [cytoplasm] + H2O [cytoplasm] + methanesulfonate [periplasm] -> ADP [cytoplasm] + H+ [cytoplasm] + methanesulfonate [cytoplasm] + phosphate [cytoplasm] | several | - | - | -
Sodium diffusion extracellular to periplasm | Sodium [extracellular] <-> Sodium [periplasm] | several | - | - | -
Nicotinic acid transport by proton symport reversible, periplasmatic | H+ [cytoplasm] + Nicotinate [cytoplasm] <-> H+ [periplasm] + Nicotinate [periplasm] | several | - | - | -
Nicotinate diffusion extracellular to periplasm | Nicotinate [extracellular] <-> Nicotinate [periplasm] | several | - | - | -
sodium transport out via proton antiport, periplasmatic | H+ [periplasm] + Sodium [cytoplasm] -> H+ [cytoplasm] + Sodium [periplasm] | several | - | - | -
Nicotinamide transport by proton symport reversible, periplasmatic | H+ [cytoplasm] + Nicotinamide [cytoplasm] <-> H+ [periplasm] + Nicotinamide [periplasm] | several | - | - | -
Nicotinamide diffusion extracellular to periplasm | Nicotinamide [extracellular] <-> Nicotinamide [periplasm] | several | - | - | -
Nitrosochloramphenicol diffusion extracellular to periplasm | Nitrosochloramphenicol [extracellular] <-> Nitrosochloramphenicol [periplasm] | several | - | - | -
Transport of Ammonium ion, periplasmatic | Ammonium [periplasm] <-> Ammonium [cytoplasm] | several | - | - | -
Ammonium diffusion extracellular to periplasm | Ammonium [extracellular] <-> Ammonium [periplasm] | several | - | - | -
nickel diffusion extracellular to periplasm | nickel [extracellular] <-> nickel [periplasm] | several | - | - | -
nickel transport via ABC system, periplasmatic | ATP [cytoplasm] + H2O [cytoplasm] + nickel [periplasm] -> ADP [cytoplasm] + H+ [cytoplasm] + nickel [cytoplasm] + phosphate [cytoplasm] | several | - | - | -
NMN diffusion extracellular to periplasm | NMN [extracellular] <-> NMN [periplasm] | several | - | - | -
NMN permease, periplasmatic | NMN [periplasm] -> NMN [cytoplasm] | several | - | - | -
Nitrite diffusion extracellular to periplasm | Nitrite [extracellular] <-> Nitrite [periplasm] | several | - | - | -
nitrite transport in via proton symport, reversible, periplasmatic | H+ [periplasm] + Nitrite [periplasm] <-> H+ [cytoplasm] + Nitrite [cytoplasm] | several | - | - | -
Nitrate diffusion extracellular to periplasm | Nitrate [extracellular] <-> Nitrate [periplasm] | several | - | - | -
nitrate transport via ABC system, periplasmatic | ATP [cytoplasm] + H2O [cytoplasm] + Nitrate [periplasm] -> ADP [cytoplasm] + H+ [cytoplasm] + Nitrate [cytoplasm] + phosphate [cytoplasm] | several | 3.6.3.26 | - | -
nitrate transport in via proton symport, periplasmatic | H+ [periplasm] + Nitrate [periplasm] -> H+ [cytoplasm] + Nitrate [cytoplasm] | several | - | - | -
Nitrazepam, Benzalin, Neozepam diffusion extracellular to periplasm | Nitrazepam, Benzalin, Neozepam [extracellular] <-> Nitrazepam, Benzalin, Neozepam [periplasm] | several | - | - | -
O2 transport in via diffusion, periplasmatic | O2 [periplasm] -> O2 [cytoplasm] | several | - | - | -
O2 diffusion extracellular to periplasm | O2 [extracellular] <-> O2 [periplasm] | several | - | - | -
octadecanoate (n-C18:0) diffusion extracellular to periplasm | octadecanoate (n-C18:0) [extracellular] <-> octadecanoate (n-C18:0) [periplasm] | several | - | - | -
Octadecanoate transport via proton symport, periplasmatic | H+ [periplasm] + octadecanoate (n-C18:0) [periplasm] -> H+ [cytoplasm] + octadecanoate (n-C18:0) [cytoplasm] | several | - | - | -
Oxalate secretion by diffusion, periplasmatic | oxalate(2-) [cytoplasm] -> oxalate(2-) [periplasm] | several | - | - | -
oxalate(2-) diffusion extracellular to periplasm | oxalate(2-) [extracellular] <-> oxalate(2-) [periplasm] | several | - | - | -
Lead diffusion extracellular to periplasm | Lead [extracellular] <-> Lead [periplasm] | several | - | - | -
Lead (Pb+2) ABC transporter, periplasmatic | ATP [cytoplasm] + H2O [cytoplasm] + Lead [cytoplasm] -> ADP [cytoplasm] + H+ [cytoplasm] + Lead [periplasm] + phosphate [cytoplasm] | several | - | - | -
Protoheme diffusion extracellular to periplasm | Protoheme [extracellular] <-> Protoheme [periplasm] | several | - | - | -
Heme transport via ABC system, periplasmatic | ATP [cytoplasm] + H2O [cytoplasm] + Protoheme [periplasm] -> ADP [cytoplasm] + H+ [cytoplasm] + Protoheme [cytoplasm] + phosphate [cytoplasm] | several | - | - | -
L-phenylalanine diffusion extracellular to periplasm | L-phenylalanine [extracellular] <-> L-phenylalanine [periplasm] | several | - | - | -
L-phenylalanine reversible transport via proton symport, periplasmatic | H+ [periplasm] + L-phenylalanine [periplasm] <-> H+ [cytoplasm] + L-phenylalanine [cytoplasm] | several | - | - | -
phosphate transport via ABC system, periplasmatic | ATP [cytoplasm] + H2O [cytoplasm] + phosphate [periplasm] -> ADP [cytoplasm] + H+ [cytoplasm] + 2 phosphate [cytoplasm] | several | - | - | -
PIt6b irreversible, periplasmatic | H+ [periplasm] + phosphate [periplasm] -> H+ [cytoplasm] + phosphate [cytoplasm] | several | - | - | -
PIt7ir, periplasmatic | 3 Sodium [periplasm] + phosphate [periplasm] -> 3 Sodium [cytoplasm] + phosphate [cytoplasm] | several | - | - | -
hydrogenphosphate diffusion extracellular to periplasm | phosphate [extracellular] <-> phosphate [periplasm] | several | - | - | -
(R)-Pantothenate diffusion extracellular to periplasm | (R)-Pantothenate [extracellular] <-> (R)-Pantothenate [periplasm] | several | - | - | -
Pantothenate sodium symporter, periplasmatic | Sodium [periplasm] + (R)-Pantothenate [periplasm] -> Sodium [cytoplasm] + (R)-Pantothenate [cytoplasm] | several | - | - | -
Diphosphate exporter, periplasmatic | Diphosphate [cytoplasm] -> Diphosphate [periplasm] | several | - | - | -
Diphosphate diffusion extracellular to periplasm | Diphosphate [extracellular] <-> Diphosphate [periplasm] | several | - | - | -
Phenylpropanoate diffusion extracellular to periplasm | Phenylpropanoate [extracellular] <-> Phenylpropanoate [periplasm] | several | - | - | -
3-phenylpropionate transport via proton symport, reversible, periplasmatic | H+ [periplasm] + Phenylpropanoate [periplasm] <-> H+ [cytoplasm] + Phenylpropanoate [cytoplasm] | several | - | - | -
L-proline diffusion extracellular to periplasm | L-proline [extracellular] <-> L-proline [periplasm] | several | - | - | -
Transport of Proline via Pat4, periplasmatic | L-proline [periplasm] <-> L-proline [cytoplasm] | several | - | - | -
L-proline transport via ABC system, periplasmatic | ATP [cytoplasm] + H2O [cytoplasm] + L-proline [periplasm] -> ADP [cytoplasm] + H+ [cytoplasm] + phosphate [cytoplasm] + L-proline [cytoplasm] | several | - | - | -
L proline transport in via proton symport, periplasmatic | H+ [periplasm] + L-proline [periplasm] -> H+ [cytoplasm] + L-proline [cytoplasm] | several | - | - | -
Na+/Proline-L Symporter, periplasmatic | Sodium [periplasm] + L-proline [periplasm] -> Sodium [cytoplasm] + L-proline [cytoplasm] | several | - | - | -
Putrescine diffusion extracellular to periplasm | Putrescine [extracellular] <-> Putrescine [periplasm] | several | - | - | -
Putrescine-ABC transport, periplasmatic | ATP [cytoplasm] + H2O [cytoplasm] + Putrescine [periplasm] -> ADP [cytoplasm] + H+ [cytoplasm] + phosphate [cytoplasm] + Putrescine [cytoplasm] | several | 3.6.3.31 | - | -
R406 diffusion extracellular to periplasm | R406 [extracellular] <-> R406 [periplasm] | several | - | - | -
R788 (Fostamatinib) diffusion extracellular to periplasm | R788 (Fostamatinib) [extracellular] <-> R788 (Fostamatinib) [periplasm] | several | - | - | -
Raffinose diffusion extracellular to periplasm | Raffinose [extracellular] <-> Raffinose [periplasm] | several | - | - | -
raffinose transport via ABC system (import), periplasmatic | ATP [cytoplasm] + H2O [cytoplasm] + Raffinose [periplasm] -> ADP [cytoplasm] + H+ [cytoplasm] + phosphate [cytoplasm] + Raffinose [cytoplasm] | several | - | - | -
Riboflavin diffusion extracellular to periplasm | Riboflavin [extracellular] <-> Riboflavin [periplasm] | several | - | - | -
riboflavin transport in via proton symport reversible, periplasmatic | H+ [periplasm] + Riboflavin [periplasm] <-> H+ [cytoplasm] + Riboflavin [cytoplasm] | several | - | - | -
D-ribose diffusion extracellular to periplasm | D-ribose [extracellular] <-> D-ribose [periplasm] | several | - | - | -
D-ribose transport via ABC system, periplasmatic | ATP [cytoplasm] + H2O [cytoplasm] + D-ribose [periplasm] -> ADP [cytoplasm] + H+ [cytoplasm] + phosphate [cytoplasm] + D-ribose [cytoplasm] | several | 3.6.3.17 | - | -
D-ribose transport out via ABC system, periplasmatic | ATP [cytoplasm] + H2O [cytoplasm] + D-ribose [cytoplasm] -> ADP [cytoplasm] + H+ [cytoplasm] + phosphate [cytoplasm] + D-ribose [periplasm] | several | - | - | -
L-Rhamnose diffusion extracellular to periplasm | L-Rhamnose [extracellular] <-> L-Rhamnose [periplasm] | several | - | - | -
L-rhamnose transport via proton symport, periplasmatic | H+ [periplasm] + L-Rhamnose [periplasm] <-> H+ [cytoplasm] + L-Rhamnose [cytoplasm] | several | - | - | -
Salicin diffusion extracellular to periplasm | Salicin [extracellular] <-> Salicin [periplasm] | several | - | - | -
salicin transport via PEP:Pyr PTS, periplasmatic | Phosphoenolpyruvate [cytoplasm] + Salicin [periplasm] -> Pyruvate [cytoplasm] + Salicin 6-phosphate [cytoplasm] | several | - | - | -
D-glucitol diffusion extracellular to periplasm | D-glucitol [extracellular] <-> D-glucitol [periplasm] | several | - | - | -
D sorbitol transport via PEPPyr PTS, periplasmatic | Phosphoenolpyruvate [cytoplasm] + D-glucitol [periplasm] -> Pyruvate [cytoplasm] + D-Sorbitol 6-phosphate [cytoplasm] | several | - | - | -
D-serine diffusion extracellular to periplasm | D-serine [extracellular] <-> D-serine [periplasm] | several | - | - | -
d_Serine transport via proton symport, periplasmatic | H+ [periplasm] + D-serine [periplasm] <-> H+ [cytoplasm] + D-serine [cytoplasm] | several | - | - | -
L-serine diffusion extracellular to periplasm | L-serine [extracellular] <-> L-serine [periplasm] | several | - | - | -
L-serine reversible transport via proton symport, periplasmatic | H+ [periplasm] + L-serine [periplasm] <-> H+ [cytoplasm] + L-serine [cytoplasm] | several | - | - | -
Siroheme diffusion extracellular to periplasm | Siroheme [extracellular] <-> Siroheme [periplasm] | several | - | - | -
Siroheme transport via ABC system, periplasmatic | ATP [cytoplasm] + H2O [cytoplasm] + Siroheme [periplasm] -> ADP [cytoplasm] + H+ [cytoplasm] + phosphate [cytoplasm] + Siroheme [cytoplasm] | several | - | - | -
sulfate diffusion extracellular to periplasm | sulfate [extracellular] <-> sulfate [periplasm] | several | - | - | -
sulfate transport in via proton symport, periplasmatic | H+ [periplasm] + sulfate [periplasm] <-> H+ [cytoplasm] + sulfate [cytoplasm] | several | - | - | -
sulfate transport via ABC system, periplasmatic | ATP [cytoplasm] + H2O [cytoplasm] + sulfate [periplasm] -> ADP [cytoplasm] + H+ [cytoplasm] + phosphate [cytoplasm] + sulfate [cytoplasm] | several | 3.6.3.25 | - | -
Spermidine diffusion extracellular to periplasm | Spermidine [extracellular] <-> Spermidine [periplasm] | several | - | - | -
spermidine transport via ABC system, periplasmatic | ATP [cytoplasm] + H2O [cytoplasm] + Spermidine [periplasm] -> ADP [cytoplasm] + H+ [cytoplasm] + phosphate [cytoplasm] + Spermidine [cytoplasm] | several | 3.6.3.31 | - | -
L-Sorbose diffusion extracellular to periplasm | L-Sorbose [extracellular] <-> L-Sorbose [periplasm] | several | - | - | -
L-sorbose transport via ABC system, periplasmatic | ATP [cytoplasm] + H2O [cytoplasm] + L-Sorbose [periplasm] -> ADP [cytoplasm] + H+ [cytoplasm] + phosphate [cytoplasm] + L-Sorbose [cytoplasm] | several | - | - | -
Stachyose diffusion extracellular to periplasm | Stachyose [extracellular] <-> Stachyose [periplasm] | several | - | - | -
stachyose transport via ABC system (import), periplasmatic | ATP [cytoplasm] + H2O [cytoplasm] + Stachyose [periplasm] -> ADP [cytoplasm] + H+ [cytoplasm] + phosphate [cytoplasm] + Stachyose [cytoplasm] | several | - | - | -
Succinate diffusion extracellular to periplasm | Succinate [extracellular] <-> Succinate [periplasm] | several | - | - | -
succinate transport via proton symport (2 H), periplasmatic | 2 H+ [periplasm] + Succinate [periplasm] -> 2 H+ [cytoplasm] + Succinate [cytoplasm] | several | - | - | -
Succinate transport via diffusion, periplasmatic | Succinate [cytoplasm] <-> Succinate [periplasm] | several | - | - | -
Succintate transport via proton symport (3 H), periplasmatic | 3 H+ [periplasm] + Succinate [periplasm] -> 3 H+ [cytoplasm] + Succinate [cytoplasm] | several | - | - | -
Sucrose diffusion extracellular to periplasm | Sucrose [extracellular] <-> Sucrose [periplasm] | several | - | - | -
sucrose transport via PEP:Pyr PTS, periplasmatic | Phosphoenolpyruvate [cytoplasm] + Sucrose [periplasm] -> Pyruvate [cytoplasm] + Sucrose 6-phosphate [cytoplasm] | several | - | - | -
sulfoacetate diffusion extracellular to periplasm | sulfoacetate [extracellular] <-> sulfoacetate [periplasm] | several | - | - | -
sulfoacetate transport via ABC system, periplasmatic | ATP [cytoplasm] + H2O [cytoplasm] + sulfoacetate [periplasm] -> ADP [cytoplasm] + H+ [cytoplasm] + phosphate [cytoplasm] + sulfoacetate [cytoplasm] | several | - | - | -
Taurine diffusion extracellular to periplasm | Taurine [extracellular] <-> Taurine [periplasm] | several | - | - | -
taurine transport via ABC system, periplasmatic | ATP [cytoplasm] + H2O [cytoplasm] + Taurine [periplasm] -> ADP [cytoplasm] + H+ [cytoplasm] + phosphate [cytoplasm] + Taurine [cytoplasm] | several | 3.6.3.36 | - | -
Taurocholate diffusion extracellular to periplasm | taurocholate [extracellular] <-> taurocholate [periplasm] | several | - | - | -
taurochenodeoxycholate diffusion extracellular to periplasm | taurochenodeoxycholate [extracellular] <-> taurochenodeoxycholate [periplasm] | several | - | - | -
Taurodeoxycholic acid diffusion extracellular to periplasm | Taurodeoxycholic acid [extracellular] <-> Taurodeoxycholic acid [periplasm] | several | - | - | -
Thiamin diffusion extracellular to periplasm | Thiamin [extracellular] <-> Thiamin [periplasm] | several | - | - | -
thiamine transport via ABC system, periplasmatic | ATP [cytoplasm] + H2O [cytoplasm] + Thiamin [periplasm] -> ADP [cytoplasm] + H+ [cytoplasm] + phosphate [cytoplasm] + Thiamin [cytoplasm] | several | - | - | -
Thiamine Transport in via Proton Antiport, periplasmatic | H+ [cytoplasm] + Thiamin [periplasm] <-> H+ [periplasm] + Thiamin [cytoplasm] | several | - | - | -
L-threonine diffusion extracellular to periplasm | L-threonine [extracellular] <-> L-threonine [periplasm] | several | - | - | -
L-threonine reversible transport via proton symport, periplasmatic | H+ [periplasm] + L-threonine [periplasm] <-> H+ [cytoplasm] + L-threonine [cytoplasm] | several | - | - | -
Thymidine diffusion extracellular to periplasm | Thymidine [extracellular] <-> Thymidine [periplasm] | several | - | - | -
Thymidine Transport in via Proton Symport Reversible, periplasmatic | H+ [periplasm] + Thymidine [periplasm] <-> H+ [cytoplasm] + Thymidine [cytoplasm] | several | - | - | -
Trimethylamine N-oxide diffusion extracellular to periplasm | Trimethylamine N-oxide [extracellular] <-> Trimethylamine N-oxide [periplasm] | several | - | - | -
trimethylamine diffusion extracellular to periplasm | trimethylamine [extracellular] <-> trimethylamine [periplasm] | several | - | - | -
Trimethylamine transport via proton symport, reversible, periplasmatic | H+ [periplasm] + trimethylamine [periplasm] <-> H+ [cytoplasm] + trimethylamine [cytoplasm] | several | - | - | -
Trehalose diffusion extracellular to periplasm | Trehalose [extracellular] <-> Trehalose [periplasm] | several | - | - | -
trehalose transport via PEP:Pyr PTS, periplasmatic | Phosphoenolpyruvate [cytoplasm] + Trehalose [periplasm] -> Pyruvate [cytoplasm] + alpha,alpha-Trehalose 6-phosphate [cytoplasm] | several | 2.7.1.69 | - | -
L-tryptophan diffusion extracellular to periplasm | L-tryptophan [extracellular] <-> L-tryptophan [periplasm] | several | - | - | -
L-tryptophan reversible transport via proton symport, periplasmatic | H+ [periplasm] + L-tryptophan [periplasm] <-> H+ [cytoplasm] + L-tryptophan [cytoplasm] | several | - | - | -
thiosulfate(2-) diffusion extracellular to periplasm | thiosulfate(2-) [extracellular] <-> thiosulfate(2-) [periplasm] | several | - | - | -
thiosulfate transport via ABC system, periplasmatic | ATP [cytoplasm] + H2O [cytoplasm] + thiosulfate(2-) [periplasm] -> ADP [cytoplasm] + H+ [cytoplasm] + phosphate [cytoplasm] + thiosulfate(2-) [cytoplasm] | several | 3.6.3.25 | - | -
tetradecanoate (n-C14:0) diffusion extracellular to periplasm | tetradecanoate (n-C14:0) [extracellular] <-> tetradecanoate (n-C14:0) [periplasm] | several | - | - | -
Tetradecanoate transport via proton symport, periplasmatic | H+ [periplasm] + tetradecanoate (n-C14:0) [periplasm] -> H+ [cytoplasm] + tetradecanoate (n-C14:0) [cytoplasm] | several | - | - | -
tyraminium diffusion extracellular to periplasm | Tyramine [extracellular] <-> Tyramine [periplasm] | several | - | - | -
Tyramine transport in via proton symport reversible, periplasmatic | H+ [periplasm] + Tyramine [periplasm] <-> H+ [cytoplasm] + Tyramine [cytoplasm] | several | - | - | -
L-tyrosine diffusion extracellular to periplasm | L-tyrosine [extracellular] <-> L-tyrosine [periplasm] | several | - | - | -
uracil diffusion extracellular to periplasm | uracil [extracellular] <-> uracil [periplasm] | several | - | - | -
uracil transport in via proton symport, periplasmatic | H+ [periplasm] + uracil [periplasm] -> H+ [cytoplasm] + uracil [cytoplasm] | several | - | - | -
Urea diffusion extracellular to periplasm | Urea [extracellular] <-> Urea [periplasm] | several | - | - | -
Urea Transport via Facilitate Diffusion, periplasmatic | Urea [periplasm] <-> Urea [cytoplasm] | several | - | - | -
Uridine diffusion extracellular to periplasm | Uridine [extracellular] <-> Uridine [periplasm] | several | - | - | -
Uridine Transport in via Proton Symport Reversible, periplasmatic | H+ [periplasm] + Uridine [periplasm] <-> H+ [cytoplasm] + Uridine [cytoplasm] | several | - | - | -
L-valine diffusion extracellular to periplasm | L-valine [extracellular] <-> L-valine [periplasm] | several | - | - | -
L-valine transport via ABC system, periplasmatic | ATP [cytoplasm] + H2O [cytoplasm] + L-valine [periplasm] -> ADP [cytoplasm] + H+ [cytoplasm] + phosphate [cytoplasm] + L-valine [cytoplasm] | several | - | - | -
L-valine reversible transport via proton symport, periplasmatic | H+ [periplasm] + L-valine [periplasm] <-> H+ [cytoplasm] + L-valine [cytoplasm] | several | - | - | -
Xanthine diffusion extracellular to periplasm | Xanthine [extracellular] <-> Xanthine [periplasm] | several | - | - | -
xanthine transport in via proton symport, periplasmatic | H+ [periplasm] + Xanthine [periplasm] -> H+ [cytoplasm] + Xanthine [cytoplasm] | several | - | - | -
Xylooligosaccharide, xylotetraose diffusion extracellular to periplasm | Xylooligosaccharide, xylotetraose [extracellular] <-> Xylooligosaccharide, xylotetraose [periplasm] | several | - | - | -
Xylotetraose transport via ABC system, periplasmatic | ATP [cytoplasm] + H2O [cytoplasm] + Xylooligosaccharide, xylotetraose [periplasm] -> ADP [cytoplasm] + H+ [cytoplasm] + phosphate [cytoplasm] + Xylooligosaccharide, xylotetraose [cytoplasm] | several | - | - | -
aldehydo-D-xylose diffusion extracellular to periplasm | aldehydo-D-xylose [extracellular] <-> aldehydo-D-xylose [periplasm] | several | - | - | -
D-xylose transport via ABC system, periplasmatic | ATP [cytoplasm] + H2O [cytoplasm] + aldehydo-D-xylose [periplasm] -> ADP [cytoplasm] + H+ [cytoplasm] + phosphate [cytoplasm] + aldehydo-D-xylose [cytoplasm] | several | - | - | -
D-Xylose Reversible Transport, periplasmatic | aldehydo-D-xylose [periplasm] <-> aldehydo-D-xylose [cytoplasm] | several | - | - | -
Zinc diffusion extracellular to periplasm | Zinc [extracellular] <-> Zinc [periplasm] | several | - | - | -
zinc transport via ABC system, periplasmatic | ATP [cytoplasm] + H2O [cytoplasm] + Zinc [periplasm] -> ADP [cytoplasm] + H+ [cytoplasm] + phosphate [cytoplasm] + Zinc [cytoplasm] | several | 3.6.3.5 | - | -

Subsystem: Transport, periplasmatic